Cardiolipin Biosynthesis CL(a-13:0/i-12:0/i-21:0/i-17:0)[rac] (SMP0553592)

Organism: Bos taurus
Category: Metabolite Pathway / Metabolic
Propagated by homology from SMP0375762

Summary:
Cardiolipin (CL) is an important component of the inner mitochondrial membrane where it constitutes about 20% of the total lipid composition. It is essential for the optimal function of numerous enzymes that are involved in mitochondrial energy metabolism (Wikipedia). Cardiolipin biosynthesis occurs mainly in the mitochondria, but there also exists an alternative synthesis route for CDP-diacylglycerol that takes place in the endoplasmic reticulum. This second route may supplement this pathway. All membrane-localized enzymes are coloured dark green in the image. First, dihydroxyacetone phosphate (or glycerone phosphate) from glycolysis is used by the cytosolic enzyme glycerol-3-phosphate dehydrogenase [NAD(+)] to synthesize sn-glycerol 3-phosphate. Second, the mitochondrial outer membrane enzyme glycerol-3-phosphate acyltransferase esterifies an acyl-group to the sn-1 position of sn-glycerol 3-phosphate to form 1-acyl-sn-glycerol 3-phosphate (lysophosphatidic acid or LPA). Third, the enzyme 1-acyl-sn-glycerol-3-phosphate acyltransferase converts LPA into phosphatidic acid (PA or 1,2-diacyl-sn-glycerol 3-phosphate) by esterifying an acyl-group to the sn-2 position of the glycerol backbone. PA is then transferred to the inner mitochondrial membrane to continue cardiolipin synthesis. Fourth, magnesium-dependent phosphatidate cytidylyltransferase catalyzes the conversion of PA into CDP-diacylglycerol. Fifth, CDP-diacylglycerol--glycerol-3-phosphate 3-phosphatidyltransferase synthesizes phosphatidylglycerophosphate (PGP). Sixth, phosphatidylglycerophosphatase and protein-tyrosine phosphatase dephosphorylates PGP to form phosphatidylglycerol (PG). Last, cardiolipin synthase catalyzes the synthesis of cardiolipin by transferring a phosphatidyl group from a second CDP-diacylglycerol to PG. It requires a divalent metal cation cofactor.

Proteins:
Glycerol-3-phosphate dehydrogenase [NAD(+)], cytoplasmic (GPD1, Q5EA88); Glycerol-3-phosphate dehydrogenase [NAD(+)], cytoplasmic (GPD1, Q2HJE6); Phosphatidate cytidylyltransferase 2 (CDS2, A0JNC1); CDP-diacylglycerol--glycerol-3-phosphate 3-phosphatidyltransferase, mitochondrial (PGS1, Q2KJ28); Glycerol-3-phosphate acyltransferase; 1-Acyl-sn-glycerol-3-phosphate acyltransferase epsilon; Phosphatidylglycerophosphatase and protein-tyrosine phosphatase 1; Cardiolipin synthase

Genes in the diagram:
GPAM, AGPAT4, PTPMT1, CRLS1

Metabolites:
Anteisotridecanoyl-CoA; CDP-DG(a-13:0/i-12:0); CDP-DG(i-21:0/i-17:0); Coenzyme A; Cytidine monophosphate; Cytidine triphosphate; Dihydroxyacetone phosphate; Glycerol 3-phosphate; Hydrogen Ion; Isododecanoyl-CoA; LysoPA(a-13:0/0:0); NAD; NADH; PA(a-13:0/i-12:0); PG(16:0/16:0); PGP(a-13:0/i-12:0); Phosphate; Pyrophosphate; Water

Reactions among these elements:
1. Dihydroxyacetone phosphate + NADH => Glycerol 3-phosphate + NAD; catalysed by Glycerol-3-phosphate dehydrogenase [NAD(+)], cytoplasmic (GPD1)
2. Anteisotridecanoyl-CoA + Glycerol 3-phosphate => Coenzyme A + LysoPA(a-13:0/0:0); catalysed by Glycerol-3-phosphate acyltransferase
3. LysoPA(a-13:0/0:0) + Isododecanoyl-CoA => PA(a-13:0/i-12:0) + Coenzyme A; catalysed by 1-Acyl-sn-glycerol-3-phosphate acyltransferase epsilon
4. Cytidine triphosphate + PA(a-13:0/i-12:0) => Pyrophosphate + CDP-DG(a-13:0/i-12:0); catalysed by Phosphatidate cytidylyltransferase 2
5. CDP-DG(a-13:0/i-12:0) + Glycerol 3-phosphate => PGP(a-13:0/i-12:0) + Cytidine monophosphate; catalysed by CDP-diacylglycerol--glycerol-3-phosphate 3-phosphatidyltransferase, mitochondrial

References:
PMID 16305752, PMID 16276094, PMID 19393038